Metabolic pathways - Pseudonaja textilis (eastern brown snake) (part 11 of 13)
KEGG pathway ptex01100
Organism: Pseudonaja textilis (eastern brown snake) (Eukaryotes > Animals > Reptiles > Squamata)
Projected from a reference pathway through KEGG orthologs, so not all of it need apply to this organism.

[Further reactions]
- 1-Acylglycerol <=> 1-Acyl-sn-glycerol 3-phosphate. ATP + 1-Acylglycerol <=> ADP + 1-Acyl-sn-glycerol 3-phosphate (R02757, EC 2.7.1.94). Catalysed by acylglycerol kinase: AGK (113451640).
- 1-Acylglycerol <=> 1,2-Diacyl-sn-glycerol. Acyl-CoA + 1-Acylglycerol <=> CoA + 1,2-Diacyl-sn-glycerol (R03755, EC 2.3.1.22). Catalysed by 2-acylglycerol O-acyltransferase 3: 113452135; 2-acylglycerol O-acyltransferase 2: MOGAT2 (113440433), 113452140.
- 1-Acylglycerol <=> 1,2-Diacyl-sn-glycerol. 2,3-Dehydroacyl-CoA + 1-Acylglycerol <=> CoA + 1,2-Diacyl-sn-glycerol (R03756, EC 2.3.1.22). Catalysed by 2-acylglycerol O-acyltransferase 3: 113452135; 2-acylglycerol O-acyltransferase 2: MOGAT2, 113452140.
- Lactosylceramide <=> Globotriaosylceramide. H2O + Globotriaosylceramide <=> D-Galactose + Lactosylceramide (R05961, EC 3.2.1.22). Catalysed by alpha-galactosidase: GLA.
- Globotriaosylceramide <=> Globoside. H2O + Globoside <=> N-Acetyl-D-galactosamine + Globotriaosylceramide (R05963, EC 3.2.1.52). Catalysed by hexosaminidase: HEXA, HEXB.
- Globoside <=> Galactosylgloboside. UDP-D-galactose + Globoside <=> UDP + Galactosylgloboside (R05964, EC 2.4.1.-). Catalysed by beta-1,3-galactosyltransferase 5: B3GALT5, 113454449.
- Galactosylgloboside <=> Monosialylgalactosylgloboside. CMP-N-acetylneuraminate + Galactosylgloboside <=> CMP + Monosialylgalactosylgloboside (R05967, EC 2.4.3.2). Catalysed by beta-galactoside alpha-2,3-sialyltransferase (sialyltransferase 4A): ST3GAL1; beta-galactoside alpha-2,3-sialyltransferase (sialyltransferase 4B): ST3GAL2.
- Monosialylgalactosylgloboside <=> V3(NeuAc)2-Gb5Cer. Monosialylgalactosylgloboside + CMP-N-acetylneuraminate <=> V3(NeuAc)2-Gb5Cer + CMP (R13175, EC 2.4.3.8). Catalysed by alpha-N-acetylneuraminate alpha-2,8-sialyltransferase (sialyltransferase 8A): ST8SIA1.
- GM3 <=> GM2. UDP-N-acetyl-D-galactosamine + GM3 <=> UDP + GM2 (R05939, EC 2.4.1.92). Catalysed by (N-Acetylneuraminyl)-galactosylglucosylceramide N-acetylgalactosaminyltransferase: B4GALNT1 (113444822).
- GM2 <=> GM1. UDP-D-galactose + GM2 <=> UDP + GM1 (R05941, EC 2.4.1.62). Catalysed by ganglioside galactosyltransferase: 113450372.
- GM1 <=> GD1a. CMP-N-acetylneuraminate + GM1 <=> CMP + GD1a (R05942, EC 2.4.3.2). Catalysed by beta-galactoside alpha-2,3-sialyltransferase (sialyltransferase 4A): ST3GAL1; beta-galactoside alpha-2,3-sialyltransferase (sialyltransferase 4B): ST3GAL2.
- GD1a <=> GT1a. CMP-N-acetylneuraminate + GD1a <=> CMP + GT1a (R05943, EC 2.4.3.-). Catalysed by alpha-N-acetyl-neuraminate alpha-2,8-sialyltransferase (sialyltransferase 8E): ST8SIA5.
- GM2 <=> GM1. GM1 + H2O <=> GM2 + D-Galactose (R06010, EC 3.2.1.23). Catalysed by beta-galactosidase: GLB1.
- GM3 <=> GM2. GM2 + H2O <=> GM3 + N-Acetyl-D-galactosamine (R06004, EC 3.2.1.52). Catalysed by hexosaminidase: HEXA, HEXB.
- GD3 <=> GD2. UDP-N-acetyl-D-galactosamine + GD3 <=> UDP + GD2 (R05946, EC 2.4.1.92). Catalysed by (N-Acetylneuraminyl)-galactosylglucosylceramide N-acetylgalactosaminyltransferase: B4GALNT1.
- GD2 <=> GD1b. UDP-D-galactose + GD2 <=> UDP + GD1b (R05948, EC 2.4.1.62). Catalysed by ganglioside galactosyltransferase: 113450372.
- GD1b <=> GT1b. CMP-N-acetylneuraminate + GD1b <=> CMP + GT1b (R05949, EC 2.4.3.2). Catalysed by beta-galactoside alpha-2,3-sialyltransferase (sialyltransferase 4A): ST3GAL1; beta-galactoside alpha-2,3-sialyltransferase (sialyltransferase 4B): ST3GAL2.
- GT1b <=> GQ1b. CMP-N-acetylneuraminate + GT1b <=> CMP + GQ1b (R05950, EC 2.4.99.-). Catalysed by alpha-N-acetyl-neuraminate alpha-2,8-sialyltransferase (sialyltransferase 8E): ST8SIA5.
- GT3 <=> GT2. UDP-N-acetyl-D-galactosamine + GT3 <=> UDP + GT2 (R05952, EC 2.4.1.92). Catalysed by (N-Acetylneuraminyl)-galactosylglucosylceramide N-acetylgalactosaminyltransferase: B4GALNT1.
- GT2 <=> GT1c. UDP-D-galactose + GT2 <=> UDP + GT1c (R05953, EC 2.4.1.62). Catalysed by ganglioside galactosyltransferase: 113450372.
- Choline phosphate <=> Choline. Choline phosphate + H2O <=> Choline + Orthophosphate (R06871, EC 3.1.3.75). Catalysed by phosphoethanolamine/phosphocholine phosphatase: PHOSPHO1 (113442887).
- Phosphatidylethanolamine <=> Phosphatidate. Phosphatidylethanolamine + H2O <=> Ethanolamine + Phosphatidate (R02051, EC 3.1.4.4). Catalysed by phospholipase D1/2: PLD1; phospholipase D3/4: 113446626, PLD3.
- Phosphatidylethanolamine <=> Phosphatidylserine. Phosphatidylethanolamine + L-Serine <=> Phosphatidylserine + Ethanolamine (R07376, EC 2.7.8.29). Catalysed by phosphatidylserine synthase 2: PTDSS2 (113440334).
- CDP-diacylglycerol <=> Phosphatidylglycerophosphate. CDP-diacylglycerol + sn-Glycerol 3-phosphate <=> CMP + Phosphatidylglycerophosphate (R01801, EC 2.7.8.5). Catalysed by CDP-diacylglycerol---glycerol-3-phosphate 3-phosphatidyltransferase: PGS1 (113437051).
- CDP-diacylglycerol + Phosphatidylglycerol <=> Cardiolipin. Phosphatidylglycerol + CDP-diacylglycerol <=> Cardiolipin + CMP (R02030, EC 2.7.8.41). Catalysed by cardiolipin synthase (CMP-forming): CRLS1 (113442652).
- D-Glucose 6-phosphate <=> D-Glucose. ATP + D-Glucose <=> ADP + D-Glucose 6-phosphate (R00299, EC 2.7.1.1, 2.7.1.2). Catalysed by hexokinase: HK1, 113444692, 113445888, HK3; glucokinase: GCK.
- D-Glucose 6-phosphate <=> D-Fructose 6-phosphate (R00771, EC 5.3.1.9). Catalysed by glucose-6-phosphate isomerase: 113452500, GPI.
- D-Glucose 6-phosphate <=> 1D-myo-Inositol 3-phosphate (R07324, EC 5.5.1.4). Catalysed by myo-inositol-1-phosphate synthase: ISYNA1 (113435219).
- D-Ornithine <=> 5-Amino-2-oxopentanoic acid. D-Ornithine + H2O + Oxygen <=> 5-Amino-2-oxopentanoic acid + Ammonia + Hydrogen peroxide (R02457, EC 1.4.3.3). Catalysed by D-amino-acid oxidase: DAO.
- Lactosylceramide <=> Glucosylceramide. Lactosylceramide + H2O <=> Glucosylceramide + D-Galactose (R03355, EC 3.2.1.23). Catalysed by beta-galactosidase: GLB1.
- Lactosylceramide <=> GA2. UDP-N-acetyl-D-galactosamine + Lactosylceramide <=> UDP + GA2 (R05938, EC 2.4.1.92). Catalysed by (N-Acetylneuraminyl)-galactosylglucosylceramide N-acetylgalactosaminyltransferase: B4GALNT1.
- GA2 <=> Asialo-GM1. UDP-D-galactose + GA2 <=> UDP + Asialo-GM1 (R05956, EC 2.4.1.62). Catalysed by ganglioside galactosyltransferase: 113450372.
- Asialo-GM1 <=> GM1b. CMP-N-acetylneuraminate + Asialo-GM1 <=> CMP + GM1b (R05957, EC 2.4.3.2). Catalysed by beta-galactoside alpha-2,3-sialyltransferase (sialyltransferase 4A): ST3GAL1; beta-galactoside alpha-2,3-sialyltransferase (sialyltransferase 4B): ST3GAL2.
- GM1b <=> GD1c. CMP-N-acetylneuraminate + GM1b <=> CMP + GD1c (R05958). Catalysed by alpha-N-acetyl-neuraminate alpha-2,8-sialyltransferase (sialyltransferase 8E): ST8SIA5.
- Lactosylceramide <=> Lactosylceramide sulfate. 3'-Phosphoadenylyl sulfate + Lactosylceramide <=> Adenosine 3',5'-bisphosphate + Lactosylceramide sulfate (R12960, EC 2.8.2.11). Catalysed by galactosylceramide sulfotransferase: GAL3ST1.
- Lactosylceramide sulfate <=> Gangliotriaosylceramide-II3 sulfate. UDP-N-acetyl-D-galactosamine + Lactosylceramide sulfate <=> UDP + Gangliotriaosylceramide-II3 sulfate (R12962, EC 2.4.1.92). Catalysed by (N-Acetylneuraminyl)-galactosylglucosylceramide N-acetylgalactosaminyltransferase: B4GALNT1.
- Lactosylceramide sulfate <=> Gangliotriaosylceramide-II3 sulfate. Gangliotriaosylceramide-II3 sulfate + H2O <=> Lactosylceramide sulfate + N-Acetyl-D-galactosamine (R12963, EC 3.2.1.52). Catalysed by hexosaminidase: HEXA, HEXB.
- Lactosylceramide <=> Lactosylceramide sulfate. Lactosylceramide sulfate + H2O <=> Lactosylceramide + Sulfate (R12961, EC 3.1.6.8). Catalysed by arylsulfatase A: ARSA.
- Glutathione <=> Cys-Gly. Glutathione + H2O <=> Cys-Gly + L-Glutamate (R00494, EC 3.4.19.13). Catalysed by gamma-glutamyltranspeptidase / glutathione hydrolase: GGT7 (113434441), 113436888; gamma-glutamyltranspeptidase / glutathione hydrolase / leukotriene-C4 hydrolase: GGT1 (113447032), GGT5 (113447033).
- Cys-Gly <=> Glycine + L-Cysteine. Cys-Gly + H2O <=> L-Cysteine + Glycine (R00899, EC 3.4.11.1, 3.4.11.2). Catalysed by aminopeptidase N: ANPEP (113441976); cytosol aminopeptidase: LAP3 (113435734).
- Glutathione <=> (5-L-Glutamyl)-L-amino acid. Glutathione + L-Amino acid <=> Cys-Gly + (5-L-Glutamyl)-L-amino acid (R01262, EC 2.3.2.2). Catalysed by gamma-glutamyltranspeptidase / glutathione hydrolase: GGT7, 113436888; gamma-glutamyltranspeptidase / glutathione hydrolase / leukotriene-C4 hydrolase: GGT1, GGT5.
- (5-L-Glutamyl)-L-amino acid <=> 5-Oxoproline. (5-L-Glutamyl)-L-amino acid <=> 5-Oxoproline + L-Amino acid (R03749, EC 4.3.2.9). Catalysed by gamma-glutamylcyclotransferase: GGCT.
- Glutathione <=> R-S-Glutathione. RX + Glutathione <=> Halide + R-S-Glutathione (R03522, EC 2.5.1.18). Catalysed by glutathione S-transferase: 113432927, 113432929, 113432930, MGST3 (113438167), GSTO1 (113439090), 113440686, 113440709, MGST1 (113444706), 113447069, 113447101, 113453893, 113453894; glutathione S-transferase P: GSTP1 (113450209); glutathione transferase: LANCL1 (113440916).
- R-S-Glutathione <=> R-S-Cysteinylglycine. R-S-Glutathione + H2O <=> R-S-Cysteinylglycine + L-Glutamate (R03916, EC 2.3.2.2). Catalysed by gamma-glutamyltranspeptidase / glutathione hydrolase: GGT7, 113436888; gamma-glutamyltranspeptidase / glutathione hydrolase / leukotriene-C4 hydrolase: GGT1, GGT5.
- R-S-Cysteinylglycine <=> S-Substituted L-cysteine. R-S-Cysteinylglycine + H2O <=> S-Substituted L-cysteine + Glycine (R04951, EC 3.4.11.1, 3.4.11.2). Catalysed by aminopeptidase N: ANPEP; cytosol aminopeptidase: LAP3.
- S-Substituted L-cysteine <=> S-Substituted N-acetyl-L-cysteine. Acetyl-CoA + S-Substituted L-cysteine <=> CoA + S-Substituted N-acetyl-L-cysteine (R04950, EC 2.3.1.80). Catalysed by N-acetyltransferase 8: 113452862.
- Glutathione disulfide <=> Glutathione. 2 Glutathione + NADP+ <=> Glutathione disulfide + NADPH + H+ (R00115, EC 1.8.1.7). Catalysed by glutathione reductase (NADPH): GSR (113444179).
- Glutathione <=> 5-Oxoproline + Cys-Gly. Glutathione <=> Cys-Gly + 5-Oxoproline (R11861, EC 4.3.2.7). Catalysed by glutathione-specific gamma-glutamylcyclotransferase: CHAC2 (113433425), CHAC1 (113438624).
- Glutathione disulfide <=> Glutathione. Hydrogen peroxide + 2 Glutathione <=> Glutathione disulfide + 2 H2O (R00274, EC 1.11.1.9). Catalysed by glutathione peroxidase: GPX3 (113433821), GPX7 (113440668), GPX2 (113441194), GPX8 (113446818), GPX1 (113454432).
- Glutathione disulfide <=> Glutathione. Insulin + 2 Glutathione <=> Reduced insulin + Glutathione disulfide (R02824, EC 1.8.4.2). Catalysed by protein-disulfide reductase (glutathione): TXNDC12 (113440651).
- Glutathione disulfide <=> Glutathione. Lipid hydroperoxide + 2 Glutathione <=> Lipid + Glutathione disulfide + 2 H2O (R03167, EC 1.11.1.12). Catalysed by phospholipid-hydroperoxide glutathione peroxidase: GPX4 (113452253).
- Glutathione disulfide <=> Glutathione. Protein dithiol + Glutathione disulfide <=> Protein disulfide + 2 Glutathione (R03915, EC 1.8.4.2). Catalysed by protein-disulfide reductase (glutathione): TXNDC12.
- Glutathione disulfide <=> Glutathione. 2 Glutathione + ROOH <=> Glutathione disulfide + H2O + ROH (R12578, EC 1.11.1.27). Catalysed by peroxiredoxin 6: PRDX6.
- Lc4Cer <=> 3'-isoLM1. CMP-N-acetylneuraminate + Lc4Cer <=> CMP + 3'-isoLM1 (R06153, EC 2.4.3.6). Catalysed by N-acetyllactosaminide alpha-2,3-sialyltransferase (sialyltransferase 6): ST3GAL3 (113440699); beta-galactoside alpha-2,3-sialyltransferase (sialyltransferase 4C): ST3GAL4 (113441907).
- Lc4Cer <=> IV2Fuc-Lc4Cer. GDP-L-fucose + Lc4Cer <=> GDP + IV2Fuc-Lc4Cer (R06156, EC 2.4.1.69). Catalysed by galactoside 2-L-fucosyltransferase 1/2: FUT2 (113443732).
- Lc4Cer <=> (Gal)3 (Glc)1 (GlcNAc)1 (Cer)1. UDP-D-galactose + Lc4Cer <=> UDP + G00038 (R06169, EC 2.4.1.87). Catalysed by N-acetyllactosaminide 3-alpha-galactosyltransferase: GLT6D1 (113443868).
- (Gal)3 (Glc)1 (GlcNAc)1 (Cer)1 <=> Type IB glycolipid. GDP-L-fucose + G00038 <=> GDP + Type IB glycolipid (R06170, EC 2.4.1.69). Catalysed by galactoside 2-L-fucosyltransferase 1/2: FUT2.
- Paragloboside <=> nLc5Cer. UDP-N-acetyl-D-glucosamine + Paragloboside <=> UDP + nLc5Cer (R05975, EC 2.4.1.149). Catalysed by N-acetyllactosaminide beta-1,3-N-acetylglucosaminyltransferase: B3GNT2 (113444193); beta-1,3-N-acetylglucosaminyltransferase 3: B3GNT3 (113451171).
- nLc5Cer <=> nLc6Cer. UDP-D-galactose + nLc5Cer <=> UDP + nLc6Cer (R06033, EC 2.4.1.-). Catalysed by beta-1,4-galactosyltransferase 1: B4GALT1; beta-1,4-galactosyltransferase 3: 113437428, 113441667, B4GALT3; beta-1,4-galactosyltransferase 4: B4GALT4.
- nLc6Cer <=> (Gal)3 (Glc)1 (GlcNAc)3 (Cer)1. UDP-N-acetyl-D-glucosamine + nLc6Cer <=> UDP + G00077 (R06189, EC 2.4.1.150). Catalysed by N-acetyllactosaminide beta-1,6-N-acetylglucosaminyltransferase: GCNT2 (113445736).
- Paragloboside <=> IV3Gala-nLc4-Cer. UDP-D-galactose + Paragloboside <=> UDP + IV3Gala-nLc4-Cer (R05978, EC 2.4.1.87). Catalysed by N-acetyllactosaminide 3-alpha-galactosyltransferase: GLT6D1.
- IV3Gala-nLc4-Cer <=> Type II B antigen. GDP-L-fucose + IV3Gala-nLc4-Cer <=> GDP + Type II B antigen (R06027, EC 2.4.1.-). Catalysed by galactoside 2-L-fucosyltransferase 1/2: FUT2.
- Paragloboside <=> IV2Fuc-nLc4Cer. GDP-L-fucose + Paragloboside <=> GDP + IV2Fuc-nLc4Cer (R06024, EC 2.4.1.69). Catalysed by galactoside 2-L-fucosyltransferase 1/2: FUT2.
- IV2Fuc-nLc4Cer <=> III3,IV2Fuc-nLc4Cer. GDP-L-fucose + IV2Fuc-nLc4Cer <=> GDP + III3,IV2Fuc-nLc4Cer (R06095, EC 2.4.1.152, 2.4.1.-). Catalysed by 4-galactosyl-N-acetylglucosaminide 3-alpha-L-fucosyltransferase: 113438218, FUT9 (113455380); galactoside alpha-1,3-fucosyltransferase 4: FUT4 (113440451).
- Paragloboside <=> III3Fuc-nLc4Cer. GDP-L-fucose + Paragloboside <=> GDP + III3Fuc-nLc4Cer (R06025, EC 2.4.1.152, 2.4.1.-). Catalysed by 4-galactosyl-N-acetylglucosaminide 3-alpha-L-fucosyltransferase: 113438218, FUT9; galactoside alpha-1,3-fucosyltransferase 4: FUT4.
- L-Fucose <=> L-Fucono-1,5-lactone. L-Fucose + NAD+ <=> L-Fucono-1,5-lactone + NADH + H+ (R08926, EC 1.1.1.122). Catalysed by D-threo-aldose 1-dehydrogenase: HSD17B14.
- Dolichyl diphosphate <=> Dolichyl phosphate. Dolichyl diphosphate + H2O <=> Dolichyl phosphate + Orthophosphate (R01004, EC 3.6.1.43). Catalysed by dolichyldiphosphatase: DOLPP1 (113443770).
- Peptide <=> L-Proline. Peptide + H2O <=> L-Proline + Peptide (R00135, EC 3.4.11.5). Catalysed by cytosol aminopeptidase: LAP3.
- Pyridoxal <=> Pyridoxal phosphate. Pyridoxal phosphate + H2O <=> Pyridoxal + Orthophosphate (R00173, EC 3.1.3.74). Catalysed by pyridoxal phosphate phosphatase PHOSPHO2: PHOSPHO2.
- P1,P3-Bis(5'-adenosyl) triphosphate <=> ADP. P1,P3-Bis(5'-adenosyl) triphosphate + H2O <=> ADP + AMP (R00187, EC 3.6.1.29). Catalysed by bis(5'-adenosyl)-triphosphatase: FHIT (113450522); ectonucleotide pyrophosphatase/phosphodiesterase family member 4: 113440986.
- 4-Hydroxy-2-oxoglutarate <=> Glyoxylate. 4-Hydroxy-2-oxoglutarate <=> Pyruvate + Glyoxylate (R00470, EC 4.1.3.16). Catalysed by 4-hydroxy-2-oxoglutarate aldolase: HOGA1.
- L-Asparagine <=> L-Aspartate. L-Asparagine + H2O <=> L-Aspartate + Ammonia (R00485, EC 3.5.1.1). Catalysed by L-asparaginase / beta-aspartyl-peptidase: ASRGL1 (113432899).
- L-Asparagine <=> L-Aspartate. ATP + L-Aspartate + L-Glutamine + H2O <=> AMP + Diphosphate + L-Asparagine + L-Glutamate (R00578, EC 6.3.5.4). Catalysed by asparagine synthase (glutamine-hydrolysing): ASNS (113440114).
- ITP <=> IDP. ITP + H2O <=> IDP + Orthophosphate (R00719, EC 3.6.1.5). Catalysed by apyrase: ENTPD1, ENTPD8.
- IDP <=> IMP. IDP + H2O <=> IMP + Orthophosphate (R00961, EC 3.6.1.5, 3.6.1.6, 3.6.1.64). Catalysed by apyrase: ENTPD1, ENTPD8; ectonucleoside triphosphate diphosphohydrolase 5/6: ENTPD6, ENTPD5; soluble calcium-activated nucleotidase 1: CANT1; ectonucleoside triphosphate diphosphohydrolase 4: ENTPD4, 113445656; U8 snoRNA-decapping enzyme: NUDT16 (113443346).
- ITP <=> IMP. ITP + H2O <=> IMP + Diphosphate (R00720, EC 3.6.1.66). Catalysed by XTP/dITP diphosphohydrolase: ITPA.
- ITP <=> IDP. ATP + IDP <=> ADP + ITP (R00722, EC 2.7.4.6). Catalysed by nucleoside-diphosphate kinase: 113437089, NME3, NME7, NME6, NME4, 113454417; adenylate/nucleoside-diphosphate kinase: AK9.
- Ethanol <=> Acetaldehyde. Ethanol + NADP+ <=> Acetaldehyde + NADPH + H+ (R00746, EC 1.1.1.2). Catalysed by alcohol dehydrogenase (NADP+): AKR1A1.
- Ethanol <=> Acetaldehyde. Ethanol + NAD+ <=> Acetaldehyde + NADH + H+ (R00754, EC 1.1.1.1). Catalysed by S-(hydroxymethyl)glutathione dehydrogenase / alcohol dehydrogenase: 113434838; alcohol dehydrogenase 1/7: 113434835.
- D-Sorbitol <=> D-Fructose. D-Sorbitol + NAD+ <=> D-Fructose + NADH + H+ (R00875, EC 1.1.1.14). Catalysed by L-iditol 2-dehydrogenase: SORD.
- beta-Alanyl-L-arginine <=> beta-Alanine. ATP + L-Arginine + beta-Alanine <=> ADP + Orthophosphate + beta-Alanyl-L-arginine (R00912, EC 6.3.2.11). Catalysed by carnosine synthase: CARNS1.
- P1,P4-Bis(5'-uridyl) tetraphosphate <=> UTP. P1,P4-Bis(5'-uridyl) tetraphosphate + H2O <=> UTP + UMP (R00969, EC 3.6.1.17). Catalysed by bis(5'-nucleosidyl)-tetraphosphatase: NUDT2.
- Dolichyl phosphate D-mannose <=> GDP-mannose + Dolichyl phosphate. GDP-mannose + Dolichyl phosphate <=> GDP + Dolichyl phosphate D-mannose (R01009, EC 2.4.1.83). Catalysed by dolichol-phosphate mannosyltransferase: DPM1 (113434356); dolichol phosphate-mannose biosynthesis regulatory protein: DPM2.
- D-Ribose <=> D-Ribose 5-phosphate. ATP + D-Ribose <=> ADP + D-Ribose 5-phosphate (R01051, EC 2.7.1.15). Catalysed by ribokinase: RBKS (113433191).
- ADP-ribose <=> D-Ribose 5-phosphate. ADP-ribose + H2O <=> AMP + D-Ribose 5-phosphate (R01054, EC 3.6.1.13, 3.6.1.53). Catalysed by manganese-dependent ADP-ribose/CDP-alcohol diphosphatase: ADPRM (113437211); ADP-ribose diphosphatase / 8-oxo-dGDP phosphatase / ADP-D-ribose pyrophosphorylase: NUDT5 (113436352); ADP-ribose diphosphatase: NUDT9 (113434861).
- Histamine <=> L-Histidine. L-Histidine <=> Histamine + CO2 (R01167, EC 4.1.1.22). Catalysed by histidine decarboxylase: HDC (113442240).
- P1,P4-Bis(5'-guanosyl) tetraphosphate <=> GTP. P1,P4-Bis(5'-guanosyl) tetraphosphate + H2O <=> GTP + GMP (R01232, EC 3.6.1.17). Catalysed by bis(5'-nucleosidyl)-tetraphosphatase: NUDT2.
- 2-Oxosuccinamate <=> Oxaloacetate. 2-Oxosuccinamate + H2O <=> Oxaloacetate + Ammonia (R00348, EC 3.5.1.3). Catalysed by omega-amidase: NIT2.
- Acyl-[acyl-carrier protein] <=> trans-2,3-Dehydroacyl-[acyl-carrier protein]. Acyl-[acyl-carrier protein] + NADP+ <=> trans-2,3-Dehydroacyl-[acyl-carrier protein] + NADPH + H+ (R01404, EC 1.3.1.-). Catalysed by fatty acid synthase, animal type: FASN; mitochondrial enoyl-[acyl-carrier protein] reductase / trans-2-enoyl-CoA reductase: MECR.
- D-Xylose <=> D-Xylonolactone. D-Xylose + NADP+ <=> D-Xylonolactone + NADPH + H+ (R01430, EC 1.1.1.179). Catalysed by dihydrodiol dehydrogenase / D-xylose 1-dehydrogenase (NADP): DHDH (113443693).
- D-Xylose <=> Xylitol. Xylitol + NADP+ <=> D-Xylose + NADPH + H+ (R01431, EC 1.1.1.21). Catalysed by aldehyde reductase: 113445954.
- Cob(I)alamin <=> Cobamide coenzyme. ATP + Cob(I)alamin <=> Triphosphate + Cobamide coenzyme (R01492, EC 2.5.1.17). Catalysed by cob(I)alamin adenosyltransferase: MMAB.
- Deoxycytidine <=> dCMP. dCMP + H2O <=> Deoxycytidine + Orthophosphate (R01664, EC 3.1.3.5, 3.1.3.89). Catalysed by 5'-nucleotidase: NT5C1B, NT5C, NT5C1A, NT5M, NT5C2, 113440286, 113445855; 5'-deoxynucleotidase: HDDC2; 5'-nucleotidase: NT5E.
- Deoxycytidine <=> dCMP. ATP + Deoxycytidine <=> ADP + dCMP (R01666, EC 2.7.1.74). Catalysed by deoxycitidine/deoxyadenosine/deoxyguanosine kinase: DCK.
- Butanoic acid <=> Butanoyl-CoA. ATP + Butanoic acid + CoA <=> AMP + Diphosphate + Butanoyl-CoA (R01176, EC 6.2.1.2). Catalysed by medium-chain acyl-CoA synthetase: 113438749, 113438750, 113438955, 113438957, 113439002.
- Pyridoxal <=> 4-Pyridoxate. Pyridoxal + Oxygen + H2O <=> 4-Pyridoxate + Hydrogen peroxide (R01709, EC 1.2.3.1). Catalysed by aldehyde oxidase: AOX1.
- Pyridoxal <=> Pyridoxamine. Pyridoxamine + H2O + Oxygen <=> Pyridoxal + Ammonia + Hydrogen peroxide (R01710, EC 1.4.3.5). Catalysed by pyridoxamine 5'-phosphate oxidase: PNPO.
- Pyridoxal <=> Pyridoxine. Pyridoxine + Oxygen <=> Pyridoxal + Hydrogen peroxide (R01711, EC 1.4.3.5). Catalysed by pyridoxamine 5'-phosphate oxidase: PNPO.
- (R)-S-Lactoylglutathione <=> (R)-Lactate. (R)-S-Lactoylglutathione + H2O <=> Glutathione + (R)-Lactate (R01736, EC 3.1.2.6). Catalysed by hydroxyacylglutathione hydrolase: HAGH (113438643).
- D-Sorbitol <=> alpha-D-Glucose. D-Sorbitol + NADP+ <=> alpha-D-Glucose + NADPH + H+ (R01787, EC 1.1.1.21). Catalysed by aldehyde reductase: 113445954.
- Sedoheptulose <=> Sedoheptulose 7-phosphate. ATP + Sedoheptulose <=> ADP + Sedoheptulose 7-phosphate (R01844, EC 2.7.1.14). Catalysed by sedoheptulokinase: SHPK (113442562).
- D-Glucosamine <=> D-Glucosamine 6-phosphate. ATP + D-Glucosamine <=> ADP + D-Glucosamine 6-phosphate (R01961, EC 2.7.1.1). Catalysed by hexokinase: HK1, 113444692, 113445888, HK3.
- Imidazole-4-acetaldehyde <=> Imidazole-4-acetate. Imidazole-4-acetaldehyde + NAD+ + H2O <=> Imidazole-4-acetate + NADH + H+ (R04065, EC 1.2.1.3). Catalysed by aldehyde dehydrogenase (NAD+): ALDH16A1, ALDH2, ALDH3A2; aldehyde dehydrogenase family 9 member A1: ALDH9A1; aldehyde dehydrogenase family 7 member A1: ALDH7A1.
- Histamine <=> N-Methylhistamine. S-Adenosyl-L-methionine + Histamine <=> S-Adenosyl-L-homocysteine + N-Methylhistamine (R02155, EC 2.1.1.8). Catalysed by histamine N-methyltransferase: HNMT (113449716).
- Methylimidazole acetaldehyde <=> Methylimidazoleacetic acid. Methylimidazole acetaldehyde + NAD+ + H2O <=> Methylimidazoleacetic acid + NADH + H+ (R04996, EC 1.2.1.5). Catalysed by aldehyde dehydrogenase (NAD(P)+): 113441089, 113441135.
- 5alpha-Pregnane-3,20-dione <=> Progesterone. 5alpha-Pregnane-3,20-dione + NADP+ <=> Progesterone + NADPH + H+ (R02208, EC 1.3.1.22). Catalysed by 3-oxo-5-alpha-steroid 4-dehydrogenase 1: SRD5A1; 3-oxo-5-alpha-steroid 4-dehydrogenase 2: SRD5A2; 3-oxo-5-alpha-steroid 4-dehydrogenase 3 / polyprenol reductase: SRD5A3.
- Prostaglandin H2 <=> Prostaglandin G2. Prostaglandin H2 + Acceptor + H2O <=> Prostaglandin G2 + Reduced acceptor (R00073, EC 1.14.99.1). Catalysed by prostaglandin-endoperoxide synthase 1: PTGS1 (113443810); prostaglandin-endoperoxide synthase 2: PTGS2 (113438049).
- Prostaglandin G2 <=> Arachidonate. Arachidonate + 2 Oxygen <=> Prostaglandin G2 (R01590, EC 1.14.99.1). Catalysed by prostaglandin-endoperoxide synthase 1: PTGS1; prostaglandin-endoperoxide synthase 2: PTGS2.
- Arachidonate <=> Phosphatidylcholine. Phosphatidylcholine + H2O <=> 1-Acyl-sn-glycero-3-phosphocholine + Arachidonate (R01317, EC 3.1.1.4). Catalysed by secretory phospholipase A2: PLA2G12A, PLA2G10, 113441651, 113441652, PLA2G12B, 113446192, 113449729, 113449730, 113449733, PLA2G3, PLA2G1B; phospholipase B1, membrane-associated: PLB1; cytosolic phospholipase A2: PLA2G4A, 113438524, 113438533, 113438543, 113438555, 113438568, 113438574, 113438593, 113439154, PLA2G4F, 113442234, PLA2G4C; HRAS-like suppressor 3: 113436500, 113446599, 113454623.
- 12(S)-HPETE <=> Hepoxilin A3 (R07039, EC 5.4.4.7). Catalysed by hydroperoxy icosatetraenoate dehydratase/isomerase: 113451309.
- 12(S)-HPETE <=> Hepoxilin B3 (R07040, EC 5.4.4.7). Catalysed by hydroperoxy icosatetraenoate dehydratase/isomerase: 113451309.
- 14,15-EET <=> 14,15-DHET. 14,15-EET + H2O <=> 14,15-DHET (R07108, EC 3.3.2.10). Catalysed by soluble epoxide hydrolase / lipid-phosphate phosphatase: EPHX2.
- 11,12-EET <=> 11,12-DHET. 11,12-EET + H2O <=> 11,12-DHET (R07109, EC 3.3.2.10). Catalysed by soluble epoxide hydrolase / lipid-phosphate phosphatase: EPHX2.
- 8,9-EET <=> 8,9-DHET. 8,9-EET + H2O <=> 8,9-DHET (R07110, EC 3.3.2.10). Catalysed by soluble epoxide hydrolase / lipid-phosphate phosphatase: EPHX2.
- 5,6-EET <=> 5,6-DHET. 5,6-EET + H2O <=> 5,6-DHET (R07111, EC 3.3.2.10). Catalysed by soluble epoxide hydrolase / lipid-phosphate phosphatase: EPHX2.
- Arachidonate <=> 8(S)-HPETE. Arachidonate + Oxygen <=> 8(S)-HPETE (R07053, EC 1.13.11.-). Catalysed by arachidonate 15-lipoxygenase (second type) / 8-lipoxygenase (S-type): 113451308.
- Prostaglandin H2 <=> Prostaglandin I2 (R02267, EC 5.3.99.4). Catalysed by prostacyclin synthase: PTGIS (113434369).
- Prostaglandin D2 <=> Prostaglandin H2. Prostaglandin H2 <=> Prostaglandin D2 (R02266, EC 5.3.99.2). Catalysed by prostaglandin-H2 D-isomerase: 113454678.
- Thromboxane A2 <=> Prostaglandin H2. Prostaglandin H2 <=> Thromboxane A2 (R02268, EC 5.3.99.5). Catalysed by thromboxane-A synthase: TBXAS1 (113454207).
- Nicotinamide-beta-riboside <=> Nicotinamide. Nicotinamide-beta-riboside + Orthophosphate <=> Nicotinamide + alpha-D-Ribose 1-phosphate (R02294, EC 2.4.2.1). Catalysed by purine-nucleoside phosphorylase: PNP.
- Nicotinamide-beta-riboside <=> Nicotinamide D-ribonucleotide. Nicotinamide D-ribonucleotide + H2O <=> Nicotinamide-beta-riboside + Orthophosphate (R02323, EC 3.1.3.5). Catalysed by 5'-nucleotidase: NT5C1B, NT5C, NT5C1A, NT5M, NT5C2, 113440286, 113445855; 5'-nucleotidase: NT5E.
- Nicotinamide D-ribonucleotide <=> NAD+. NAD+ + H2O <=> AMP + Nicotinamide D-ribonucleotide (R00103, EC 3.6.1.22, 3.6.1.9). Catalysed by ectonucleotide pyrophosphatase/phosphodiesterase family member 1/3: ENPP3, ENPP1; NAD+ diphosphatase: NUDT13, NUDT12.
- Nicotinamide D-ribonucleotide <=> NAD+. ATP + Nicotinamide D-ribonucleotide <=> Diphosphate + NAD+ (R00137, EC 2.7.7.1, 2.7.7.18). Catalysed by nicotinamide mononucleotide adenylyltransferase: NMNAT3, NMNAT2, NMNAT1.
- Nicotinamide D-ribonucleotide <=> Nicotinamide. Nicotinamide D-ribonucleotide + Diphosphate <=> Nicotinamide + 5-Phospho-alpha-D-ribose 1-diphosphate (R01271, EC 2.4.2.12). Catalysed by nicotinamide phosphoribosyltransferase: NAMPT (113436799).
- Nicotinamide-beta-riboside <=> Nicotinamide D-ribonucleotide. ATP + Nicotinamide-beta-riboside <=> ADP + Nicotinamide D-ribonucleotide (R02324, EC 2.7.1.22). Catalysed by nicotinamide/nicotinate riboside kinase: NMRK1.
- Bilirubin <=> Bilirubin beta-diglucuronide. 2 UDP-glucuronate + Bilirubin <=> 2 UDP + Bilirubin beta-diglucuronide (R02389, EC 2.4.1.17). Catalysed by glucuronosyltransferase: UGT1A1, 113448801.
- Bilirubin <=> Biliverdin. Bilirubin + NAD+ <=> Biliverdin + NADH + H+ (R02391, EC 1.3.1.24). Catalysed by biliverdin reductase: BLVRA (113437351); biliverdin reductase / flavin reductase: BLVRB (113450296).
- Bilirubin <=> Biliverdin. Bilirubin + NADP+ <=> Biliverdin + NADPH + H+ (R02393, EC 1.3.1.24). Catalysed by biliverdin reductase: BLVRA; biliverdin reductase / flavin reductase: BLVRB.
- Cysteamine <=> Hypotaurine. Cysteamine + Oxygen <=> Hypotaurine (R02467, EC 1.13.11.19). Catalysed by cysteamine dioxygenase: ADO (113453519), 113453520.
- Deoxycytidine <=> Deoxyuridine. Deoxycytidine + H2O <=> Deoxyuridine + Ammonia (R02485, EC 3.5.4.5). Catalysed by cytidine deaminase: CDA.
- Deoxyuridine <=> dUMP. ATP + Deoxyuridine <=> ADP + dUMP (R02099, EC 2.7.1.21). Catalysed by thymidine kinase: TK1, TK2.
- Deoxyuridine <=> dUMP. dUMP + H2O <=> Deoxyuridine + Orthophosphate (R02102, EC 3.1.3.5, 3.1.3.89). Catalysed by 5'-nucleotidase: NT5C1B, NT5C, NT5C1A, NT5M, NT5C2, 113440286, 113445855; 5'-deoxynucleotidase: HDDC2; 5'-nucleotidase: NT5E.
- Deoxyuridine <=> Uracil. Deoxyuridine + Orthophosphate <=> Uracil + 2-Deoxy-D-ribose 1-phosphate (R02484, EC 2.4.2.3, 2.4.2.4, 2.4.2.1). Catalysed by uridine phosphorylase: UPP2, UPP1; thymidine phosphorylase: TYMP; purine-nucleoside phosphorylase: PNP.
- (R)-Lactaldehyde <=> Methylglyoxal. (R)-Lactaldehyde + NAD+ <=> Methylglyoxal + NADH + H+ (R02527, EC 1.1.1.79). Catalysed by glyoxylate/hydroxypyruvate reductase: GRHPR.
- (R)-S-Lactoylglutathione <=> Methylglyoxal. (R)-S-Lactoylglutathione <=> Glutathione + Methylglyoxal (R02530, EC 4.4.1.5). Catalysed by lactoylglutathione lyase: GLO1 (113433180).
- Prostaglandin F2alpha <=> Prostaglandin E2. Prostaglandin F2alpha + NADP+ <=> Prostaglandin E2 + NADPH + H+ (R02581, EC 1.1.1.184, 1.1.1.189). Catalysed by carbonyl reductase 1: 113436249.
- Prostaglandin E2 <=> Prostaglandin H2. Prostaglandin H2 <=> Prostaglandin E2 (R02265, EC 5.3.99.3). Catalysed by microsomal prostaglandin-E synthase 2: PTGES2 (113443788); microsomal prostaglandin-E synthase 1: PTGES (113443794); cytosolic prostaglandin-E synthase: PTGES3 (113445501).
- N-Trimethyl-2-aminoethylphosphonate <=> CMP-N-trimethyl-2-aminoethylphosphonate. CTP + N-Trimethyl-2-aminoethylphosphonate <=> Diphosphate + CMP-N-trimethyl-2-aminoethylphosphonate (R02590, EC 2.7.7.15). Catalysed by choline-phosphate cytidylyltransferase: PCYT1B, PCYT1A.
